Pathway: Sesquiterpenoid and triterpenoid biosynthesis - Paenibacillus sp. IHBB 10380
KEGG pathway pih00909
Organism: Paenibacillus sp. IHBB 10380 (Prokaryotes > Bacteria > Bacilli > Paenibacillus)
Projected from a reference pathway through KEGG orthologs, so not all of it need apply to this organism.
Class: Metabolism > Metabolism of terpenoids and polyketides

Sesquiterpenoids (C15 terpenoids) are a group of terpenoids consisting of three isoprene units. They are derive from farnesyl diphosphate (FPP) and can be cyclized to produce various skeletal structures. Sesquiterpenoid biosynthesis begins with the loss of diphosphate from FPP under the action of sesquiterpene synthesis enzymes, generating an allylic cation that is highly susceptible to intramolecular attacks. Cyclization of the farnesyl cation may take place onto either of the remaining double bonds with the result that 6-, 10-, or 11-membered rings may be formed. Many sesquiterpenoids have been isolated from plants, fungi, marine organisms, and Streptomyces species. This map shows a few examples of acyclic and cyclic sesquiterpenoids.

## Reactions
trans,trans-Farnesyl diphosphate => Presqualene diphosphate. 2 trans,trans-Farnesyl diphosphate <=> Diphosphate + Presqualene diphosphate (R00702, EC 2.5.1.21). Catalysed by farnesyl-diphosphate farnesyltransferase: UB51_24265.
Presqualene diphosphate => Squalene. Presqualene diphosphate + NADPH + H+ <=> Diphosphate + Squalene + NADP+ (R02872, EC 2.5.1.21). Catalysed by farnesyl-diphosphate farnesyltransferase: UB51_24265.
